One subsystem of filtered-Reactions.tbl (DriesClose/Validation-PaRMMoSaHN), a genome-scale metabolic model of an organism or community that the file does not name: 7 reactions and 3 genes.

reaction | equation | compartment | EC | gene rule | PMID
L-Cysteine hydrogen-sulfide-lyase (deaminating; pyruvate-forming) | H2O + L-Cysteine → Pyruvate + H+ + NH3 + H2S | cytosol | 4.4.1.1, 4.2.1.15 | KMAKEL_01360 or KMAKEL_02960 or KMAKEL_12675 | -
L-Cystine L-Cysteine-lyase (deaminating) | H2O + L-Cystine ⇌ Pyruvate + NH3 + Thiocysteine | cytosol | 4.4.1.1, 4.2.1.15 | KMAKEL_01360 or KMAKEL_02960 or KMAKEL_12675 | -
Cystathionine L-homocysteine-lyase (deaminating) | H2O + Cystathionine → Pyruvate + NH3 + Homocysteine | cytosol | 4.4.1.13, 4.4.1.6, 4.4.1.8 | KMAKEL_01360 or KMAKEL_12675 | -
Selenocystathionine L-homocysteine-lyase (deaminating) | H2O + Selenocystathionine → Pyruvate + NH3 + Selenohomocysteine | cytosol | 4.4.1.13, 4.4.1.6, 4.4.1.8 | KMAKEL_01360 or KMAKEL_12675 | -
S-Alkyl-L-cysteine alkylthiol-lyase (deaminating) | H+ + H2O + S-Alkyl-L-cysteine → Pyruvate + NH3 + Alkyl thiol | cytosol | 4.4.1.13, 4.4.1.6, 4.4.1.8 | KMAKEL_01360 or KMAKEL_12675 | -
RS-CH2-CH(NH3+)COO- thiol-lyase (deaminating) | H+ + H2O + S-Aryl-L-cysteine → Pyruvate + NH3 + RSH | cytosol | 4.4.1.13, 4.4.1.6, 4.4.1.8 | KMAKEL_01360 or KMAKEL_12675 | -
L-cystathionine L-homocysteine-lyase (deaminating; pyruvate-forming) | H2O + (2R)-2-azaniumyl-4-{[(2R)-2-azaniumyl-2-carboxylatoethyl]sulfanyl}butanoate → Pyruvate + NH3 + Homocysteine | cytosol | 4.4.1.13, 4.4.1.6, 4.4.1.8 | KMAKEL_01360 or KMAKEL_12675 | -

Subsystem: glutathione-mediated detoxification I